Lysine biosynthesis - Candidatus Carsonella ruddii HC
KEGG pathway crh00300
Organism: Candidatus Carsonella ruddii HC (Prokaryotes > Bacteria > other Gammaproteobacteria > Carsonella)
Derived from the reference map by orthology, which does not show that the pathway is active here.
Class: Metabolism > Amino acid metabolism

Lysine biosynthesis, succinyl-DAP pathway, aspartate => lysine (module M00016, partly present):
1) L-Aspartate => 4-Phospho-L-aspartate. ATP + L-Aspartate <=> ADP + 4-Phospho-L-aspartate (R00480, EC 2.7.2.4). Catalysed by aspartate kinase: lysC (A353_0144).
2) 4-Phospho-L-aspartate => L-Aspartate 4-semialdehyde. L-Aspartate 4-semialdehyde + Orthophosphate + NADP+ <=> 4-Phospho-L-aspartate + NADPH + H+ (R02291, EC 1.2.1.11). Catalysed by aspartate-semialdehyde dehydrogenase: asd (A353_0111).
3) L-Aspartate 4-semialdehyde => (2S,4S)-4-Hydroxy-2,3,4,5-tetrahydrodipicolinate. L-Aspartate 4-semialdehyde + Pyruvate <=> (2S,4S)-4-Hydroxy-2,3,4,5-tetrahydrodipicolinate + H2O (R10147, EC 4.3.3.7). Catalysed by 4-hydroxy-tetrahydrodipicolinate synthase: dapA (A353_0139).
4) (2S,4S)-4-Hydroxy-2,3,4,5-tetrahydrodipicolinate => 2,3,4,5-Tetrahydrodipicolinate. 2,3,4,5-Tetrahydrodipicolinate + NAD+ + H2O <=> (2S,4S)-4-Hydroxy-2,3,4,5-tetrahydrodipicolinate + NADH + H+ (R04198, EC 1.17.1.8). Catalysed by 4-hydroxy-tetrahydrodipicolinate reductase: dapB (A353_087). Alternatively: 2,3,4,5-Tetrahydrodipicolinate + NADP+ + H2O <=> (2S,4S)-4-Hydroxy-2,3,4,5-tetrahydrodipicolinate + NADPH + H+ (R04199, EC 1.17.1.8). Catalysed by 4-hydroxy-tetrahydrodipicolinate reductase: dapB.
5) 2,3,4,5-Tetrahydrodipicolinate => N-Succinyl-2-L-amino-6-oxoheptanedioate. Succinyl-CoA + 2,3,4,5-Tetrahydrodipicolinate + H2O <=> CoA + N-Succinyl-2-L-amino-6-oxoheptanedioate (R04365, EC 2.3.1.117). Catalysed by 2,3,4,5-tetrahydropyridine-2,6-dicarboxylate N-succinyltransferase: dapD (A353_018).
6) N-Succinyl-2-L-amino-6-oxoheptanedioate <=> N-Succinyl-LL-2,6-diaminoheptanedioate. Reaction R04475. No gene is listed for this step.
7) N-Succinyl-LL-2,6-diaminoheptanedioate => LL-2,6-Diaminoheptanedioate. Reaction R02734. No gene is listed for this step.
8) LL-2,6-Diaminoheptanedioate <=> meso-2,6-Diaminoheptanedioate (R02735, EC 5.1.1.7). Catalysed by diaminopimelate epimerase: dapF (A353_0219).
9) meso-2,6-Diaminoheptanedioate => L-Lysine. meso-2,6-Diaminoheptanedioate <=> L-Lysine + CO2 (R00451, EC 4.1.1.20). Catalysed by diaminopimelate decarboxylase: lysA (A353_0218).

Further reactions:
L-Homoserine <=> L-Aspartate 4-semialdehyde. L-Homoserine + NAD+ <=> L-Aspartate 4-semialdehyde + NADH + H+ (R01773, EC 1.1.1.3). Catalysed by homoserine dehydrogenase: thrA (A353_0160).
L-Homoserine <=> L-Aspartate 4-semialdehyde. L-Homoserine + NADP+ <=> L-Aspartate 4-semialdehyde + NADPH + H+ (R01775, EC 1.1.1.3). Catalysed by homoserine dehydrogenase: thrA.
